W291_S157.asm1 (Gibbons-Lab/2023_cdiff_venturelli): Alanine, aspartate and glutamate metabolism
Organism: an organism or community that the file does not name
7 reactions and 5 genes.
The model file names no subsystems; reactions are grouped by the subsystem or pathway that their identifiers have in BiGG, VMH, KEGG or MetaCyc, so a group may be only a fragment of its pathway.

reaction | equation | compartment | EC | gene rule | PMID
3-Aminopropanoate 2-oxoglutarate aminotransferase | 2-Oxoglutarate + Beta-Alanine <-> L-Glutamate + Malonate semialdehyde | cytosol | - | W291_S157_k141_114_81 | -
MSADC | H+ + Malonate semialdehyde <-> Acetaldehyde + CO2 | cytosol | - | - | -
A4GA | 4-Aminobutanoate + Glyoxylate -> Glycine + Succinic semialdehyde | cytosol | - | W291_S157_k141_79_15 | -
A4PA | 4-Aminobutanoate + Pyruvate -> L-Alanine + Succinic semialdehyde | cytosol | - | W291_S157_k141_79_15 | -
Acetamidase | Acetamide + H2O -> Acetate + Ammonium | cytosol | 3.5.1.4 | W291_S157_k141_116_50 | -
Aspartate 4-decarboxylase | L-Aspartate + H+ -> L-Alanine + CO2 | cytosol | 4.1.1.12 | W291_S157_k141_130_218 | -
Serine-pyruvate aminotransferase | Pyruvate + L-Serine -> L-Alanine + Hydroxypyruvate | cytosol | 2.6.1.51 | W291_S157_k141_97_40 | -

Genes: W291_S157_k141_114_81, W291_S157_k141_79_15, W291_S157_k141_116_50, W291_S157_k141_130_218, W291_S157_k141_97_40